cobraModels (diCenzo-GC/S_meliloti_pSymA_swapping): Terpenoid backbone biosynthesis
Organism: an organism or community that the file does not name
12 reactions and 6 genes.
The model file names no subsystems; reactions are grouped by the subsystem or pathway that their identifiers have in BiGG, VMH, KEGG or MetaCyc, so a group may be only a fragment of its pathway.

1. CTP: 2-C-Methyl-D-erythritol 4-phosphate cytidylyltransferase (rxn03907_c0), EC 2.7.7.60
   CTP + 2-C-methyl-D-erythritol4-phosphate <=> PPi + 4--cytidine5-diphospho-2-C-methyl-D-erythritol  (cytosol)
   Genes: smc01040 or (smc01040)

2. ATP: 4-(Cytidine 5'-diphospho)-2-C-methyl-D-erythritol (rxn03908_c0), EC 2.7.1.148
   ATP + 4--cytidine5-diphospho-2-C-methyl-D-erythritol <=> ADP + 2-phospho-4--cytidine5-diphospho-2-C-methyl-D-erythritol  (cytosol)
   Genes: smc00862 or (smc00862)

3. 2-Phospho-4-(cytidine 5'-diphospho)-2-C-methyl-D-erythritol (rxn03910_c0), EC 4.6.1.12
   2-phospho-4--cytidine5-diphospho-2-C-methyl-D-erythritol <=> CMP + 2-C-methyl-D-erythritol2-4-cyclodiphosphate  (cytosol)
   Genes: smc01040 or (smc01040)

4. 1-Deoxy-D-xylulose-5-phosphate isomeroreductase (rxn03958_c0), EC 1.1.1.267
   NADP + 2-C-methyl-D-erythritol4-phosphate <=> NADPH + H+ + 1-deoxy-D-xylulose5-phosphate  (cytosol)
   Genes: smc03105 or (smc03105)

5. isopentenyl-diphosphate:NAD(P)+ oxidoreductase (rxn04113_c0), EC 1.17.1.2
   NADPH + H+ + 1-Hydroxy-2-methyl-2-butenyl 4-diphosphate => NADP + H2O + Isopentenyldiphosphate  (cytosol)
   Genes: smc00016 or (smc00016)

6. Dimethylallyl-diphosphate:isopentenyl-diphosphate (rxn01213_c0), EC 2.5.1.1
   Isopentenyldiphosphate + DMAPP => PPi + Geranyldiphosphate  (cytosol)
   Genes: smc03884 or (smc03884)

7. Geranyl-diphosphate:isopentenyl-diphosphate geranyltrans-transferase (rxn01466_c0), EC 2.5.1.10
   Isopentenyldiphosphate + Geranyldiphosphate => PPi + Farnesyldiphosphate  (cytosol)
   Genes: smc03884 or (smc03884)

8. Undecaprenyl diphosphate synthase (rxn09345_c0), EC 2.5.1.31
   8 Isopentenyldiphosphate + Farnesyldiphosphate => 8 PPi + Bactoprenyl diphosphate  (cytosol)
   Genes: smc02097 or smc02097

9. Hexaprenyl-pyrophosphate-synthase (rxn13477_c0), EC 2.5.1.83
   3 Isopentenyldiphosphate + Farnesyldiphosphate => 3 PPi + all-trans-Hexaprenyl diphosphate  (cytosol)
   Genes: unknown gene

10. dimethyallyl diphosphate:NADP+ oxidoreductase (rxn04996_c0), EC 1.17.1.2
   NADPH + H+ + 1-Hydroxy-2-methyl-2-butenyl 4-diphosphate => NADP + H2O + DMAPP  (cytosol)
   Genes: smc00016 or (smc00016)

11. 1-hydroxy-2-methyl-2-(E)-butenyl 4-diphosphate reductase (dmpp) (rxn08352_c0), EC 1.17.1.2
   NADH + H+ + 1-Hydroxy-2-methyl-2-butenyl 4-diphosphate => NAD + H2O + DMAPP  (cytosol)
   Genes: smc00016 or (smc00016)

12. 1-hydroxy-2-methyl-2-(E)-butenyl 4-diphosphate reductase (ipdp) (rxn08756_c0), EC 1.17.1.2
   NADH + H+ + 1-Hydroxy-2-methyl-2-butenyl 4-diphosphate => NAD + H2O + Isopentenyldiphosphate  (cytosol)
   Genes: smc00016 or (smc00016)